One subsystem of P3_C2 (Mvgnu/glyclact), a genome-scale metabolic model of an organism or community that the file does not name: 143 reactions and 129 genes.
The model file names no subsystems; reactions are grouped by the subsystem or pathway that their identifiers have in BiGG, VMH, KEGG or MetaCyc, so a group may be only a fragment of its pathway.

1. 2hh24dd hydratase
   2-Hydroxyhepta-2-4-dienedioate + H2O -> 2,4-Dihydroxyhept-2-enedioate  (cytosol)
   Genes: JDLLKACB_02520
   MetaNetX MNXR137939

2. 2,4-dihydroxyhept-2-ene-1,7-dioic acid aldolase, EC 4.1.2.52
   2,4-Dihydroxyhept-2-enedioate -> Pyruvate + Succinic semialdehyde  (cytosol)
   Genes: JDLLKACB_02519
   KEGG R01647; MetaNetX MNXR138233

3. 2-dehydro-3-deoxy-6-phosphogalactonate aldolase, EC 4.1.2.21, 4.1.2.55
   2-Dehydro-3-deoxy-D-galactonate 6-phosphate <-> Glyceraldehyde 3-phosphate + Pyruvate  (cytosol)
   Rhea 24464, 24465; KEGG R01064; MetaNetX MNXR97220

4. Glyceraldehyde-3-phosphate phosphatase
   Glyceraldehyde 3-phosphate + H2O -> D-Glyceraldehyde + Phosphate  (cytosol)
   Genes: JDLLKACB_01703

5. Alcohol dehydrogenase (glycerol), EC 1.1.1.21, 1.1.1.72
   D-Glyceraldehyde + H+ + NADH <-> Glycerol + NAD+  (cytosol)
   Genes: JDLLKACB_00658 or JDLLKACB_03401
   Rhea 30027, 30028; KEGG R01036; MetaNetX MNXR95709

6. Glycerol kinase, EC 2.7.1.30
   ATP + Glycerol -> ADP + Glycerol 3-phosphate + H+  (cytosol)
   Genes: JDLLKACB_01651
   Rhea 21644, 21645; KEGG R00847; MetaNetX MNXR100348

7. Glycerol-3-phosphatase, EC 3.1.3.2, 3.1.3.21
   Glycerol 3-phosphate + H2O -> Glycerol + Phosphate  (cytosol)
   Genes: JDLLKACB_01045 or JDLLKACB_01053
   KEGG R00841; MetaNetX MNXR99894

8. Tagatose-bisphosphate aldolase, EC 4.1.2.40
   D-Tagatose 1,6-biphosphate <-> Dihydroxyacetone phosphate + Glyceraldehyde 3-phosphate  (cytosol)
   Genes: JDLLKACB_02928
   Rhea 22948, 22949; KEGG R01069; MetaNetX MNXR104798

9. Alkaline phosphatase, EC 3.1.3.1, 3.1.3.2
   Dihydroxyacetone phosphate + H2O -> Dihydroxyacetone + Phosphate  (cytosol)
   Genes: JDLLKACB_01703 or JDLLKACB_02621
   Rhea 51728, 51729; KEGG R01010; MetaNetX MNXR95764

10. Dihydroxyacetone phosphotransferase, EC 2.7.1.121
   Dihydroxyacetone + Phosphoenolpyruvate -> Dihydroxyacetone phosphate + Pyruvate  (cytosol)
   Genes: JDLLKACB_00086 or (JDLLKACB_02547 and JDLLKACB_02548) or (JDLLKACB_00087 and JDLLKACB_02547 and JDLLKACB_02548)
   Rhea 18381, 18382; KEGG R01012; MetaNetX MNXR97364

11. L-fuculose 1-phosphate aldolase, EC 4.1.2.17
   L-Fuculose 1-phosphate <-> Dihydroxyacetone phosphate + L-Lactaldehyde  (cytosol)
   Genes: JDLLKACB_02848
   Rhea 12933, 12934; KEGG R02262; MetaNetX MNXR99470

12. Rhamnulose-1-phosphate aldolase, EC 4.1.2.19
   L-Rhamnulose 1-phosphate <-> Dihydroxyacetone phosphate + L-Lactaldehyde  (cytosol)
   Rhea 19689, 19690; KEGG R02263; MetaNetX MNXR104043

13. Lactaldehyde dehydrogenase, EC 1.2.1.22
   H2O + L-Lactaldehyde + NAD+ -> 2 H+ + L-Lactate + NADH  (cytosol)
   Genes: JDLLKACB_02849
   Rhea 14277, 14278; KEGG R01446; MetaNetX MNXR101018

14. Methylisocitrate lyase, EC 4.1.3.30
   Methylisocitrate <-> Pyruvate + Succinate  (cytosol)
   Genes: JDLLKACB_00493 or JDLLKACB_00950
   Rhea 16809, 16810; KEGG R00409; MetaNetX MNXR101415

15. 3-oxoacid CoA-transferase (Succinyl-CoA: 3-methylbutanoate)
   3-Methylbutanoic acid + Succinyl-CoA <-> Isovaleryl-CoA + Succinate  (cytosol)
   MetaNetX MNXR102149

16. 3-Methylbutanoyl-CoA:(acceptor) 2,3-oxidoreductase, EC 1.3.8.4, 1.3.8.7, 1.3.99.10
   FAD + Isovaleryl-CoA <-> 3-Methylbut-2-enoyl-CoA + FADH2  (cytosol)
   Rhea 12276, 12277; KEGG R04095; MetaNetX MNXR95318

17. 2-Inosose dehydratase, EC 4.2.1.44
   2-Inosose -> D-2,3-Diketo 4-deoxy-epi-inositol + H2O  (cytosol)
   Rhea 14065, 14066; KEGG R02782, R05659; MetaNetX MNXR137940

18. 3-hydroxycinnamate hydroxylase, EC 1.14.13.127
   3-hydroxycinnamic acid + H+ + NADH + O2 -> 2,3-dihydroxicinnamic acid + H2O + NAD+  (cytosol)
   Genes: JDLLKACB_02527
   Rhea 27846, 27847; KEGG R06787; MetaNetX MNXR94893

19. 2,3-dihydroxycinnamate 1,2-dioxygenase, EC 1.13.11.16
   2,3-dihydroxicinnamic acid + O2 -> H+ + 2-hydroxy-6-ketononatrienedioate  (cytosol)
   KEGG R06788; MetaNetX MNXR97379

20. 2-hydroxy-6-ketononotrienedioate hydrolase, EC 3.7.1.14
   H2O + 2-hydroxy-6-ketononatrienedioate -> Fumarate + H+ + 2-Oxopent-4-enoate  (cytosol)
   Genes: JDLLKACB_03105
   MetaNetX MNXR138519

21. 2-oxopent-4-enoate hydratase, EC 4.2.1.80
   H2O + 2-Oxopent-4-enoate -> 4-Hydroxy-2-oxopentanoate  (cytosol)
   Genes: JDLLKACB_02520
   Rhea 22580, 22581; MetaNetX MNXR126136

22. 4-hydroxy-2-oxopentanoate aldolase, EC 4.1.2.n4, 4.1.3.39
   4-Hydroxy-2-oxopentanoate -> Acetaldehyde + Pyruvate  (cytosol)
   KEGG R00750; MetaNetX MNXR100679

23. Aldehyde dehydrogenase (acetaldehyde, NAD), EC 1.2.1.3, 1.2.1.5
   Acetaldehyde + H2O + NAD+ -> Acetate + 2 H+ + NADH  (cytosol)
   Genes: JDLLKACB_00622 or JDLLKACB_02329 or JDLLKACB_02733 or JDLLKACB_02743 or JDLLKACB_02791 or JDLLKACB_02849
   Rhea 25294, 25295; KEGG R00710; MetaNetX MNXR95749

24. Aldehyde dehydrogenase (acetaldehyde, NADP), EC 1.2.1.-, 1.2.1.4, 1.2.1.5
   Acetaldehyde + H2O + NADP+ -> Acetate + 2 H+ + NADPH  (cytosol)
   Genes: JDLLKACB_00653 or JDLLKACB_02733 or JDLLKACB_02791
   Rhea 25298, 25299; KEGG R00711; MetaNetX MNXR95750

25. 3-(3-hydroxy-phenyl)propionate hydroxylase, EC 1.14.13.127
   3-(3-hydroxy-phenyl)propionate + H+ + NADH + O2 -> 3-(2,3-Dihydroxyphenyl)propanoate + H2O + NAD+  (cytosol)
   Genes: JDLLKACB_02527
   Rhea 24785, 24786; KEGG R06786; MetaNetX MNXR94903

26. 2,3-dihydroxypheylpropionate 1,2-dioxygenase, EC 1.13.11.16
   3-(2,3-Dihydroxyphenyl)propanoate + O2 -> H+ + 2-Hydroxy-6-oxonona-2,4-diene-1,9-dioate  (cytosol)
   Rhea 23840, 23841; KEGG R04376; MetaNetX MNXR100695

27. 2-hydroxy-6-ketonona-2,4-dienedioic acid hydrolase, EC 3.7.1.14
   H2O + 2-Hydroxy-6-oxonona-2,4-diene-1,9-dioate -> H+ + 2-Oxopent-4-enoate + Succinate  (cytosol)
   Genes: JDLLKACB_03105
   MetaNetX MNXR138518

28. Arbutin 6-phosphate glucohydrolase, EC 3.2.1.86
   Arbutin 6-phosphate + H2O -> D-Glucose 6-phosphate + Hydroquinone  (cytosol)
   Genes: JDLLKACB_01990 or JDLLKACB_02169 or (JDLLKACB_01990 and JDLLKACB_02169)
   MetaNetX MNXR95165

29. Phosphoglucomutase, EC 5.4.2.2, 5.4.2.5, 5.4.2.8
   D-Glucose 1-phosphate <-> D-Glucose 6-phosphate  (cytosol)
   Genes: JDLLKACB_00407 or JDLLKACB_00863 or JDLLKACB_01703
   KEGG R08639; MetaNetX MNXR102548

30. Alpha,alpha-trehalose-phosphate synthase (UDP-forming), EC 2.4.1.15
   D-Glucose 6-phosphate + UDPglucose -> H+ + Alpha,alpha'-Trehalose 6-phosphate + UDP  (cytosol)
   Genes: JDLLKACB_01729
   Rhea 18889, 18890; KEGG R00836, R06043; MetaNetX MNXR143415

31. Trehalose-phosphatase, EC 3.1.3.12
   H2O + Alpha,alpha'-Trehalose 6-phosphate -> Phosphate + Trehalose  (cytosol)
   Genes: JDLLKACB_01728
   Rhea 23420, 23421; KEGG R02778, R06228; MetaNetX MNXR104926

32. TREP
   Phosphate + Trehalose -> D-Glucose 1-phosphate + D-Glucose  (cytosol)

33. Maltodextrin phosphorylase (maltopentaose), EC 2.4.1.1
   Maltopentaose + Phosphate <-> D-Glucose 1-phosphate + Maltotetraose  (cytosol)
   Rhea 29647, 29648; MetaNetX MNXR101632

34. Maltodextrin phosphorylase (maltohexaose), EC 2.4.1.1
   Maltohexaose + Phosphate <-> D-Glucose 1-phosphate + Maltopentaose  (cytosol)
   Rhea 29683, 29684; MetaNetX MNXR101633

35. Maltodextrin glucosidase (maltotetraose)
   H2O + Maltotetraose -> D-Glucose + Maltotriose  (cytosol)
   MetaNetX MNXR101620

36. Xylose isomerase, EC 5.3.1.5
   D-Glucose <-> D-Fructose  (cytosol)
   Genes: JDLLKACB_00934
   Rhea 28546, 28547; KEGG R00307; MetaNetX MNXR105254

37. Hexokinase (D-fructose:ATP), EC 2.7.1.1, 2.7.1.4
   ATP + D-Fructose -> ADP + D-Fructose 6-phosphate + H+  (cytosol)
   Genes: JDLLKACB_01991 or JDLLKACB_01996 or JDLLKACB_03042
   KEGG R00867; MetaNetX MNXR100614

38. D-fructose 6-phosphate phosphatase
   D-Fructose 6-phosphate + H2O -> D-Fructose + Phosphate  (cytosol)
   Genes: JDLLKACB_01703 or JDLLKACB_01796 or JDLLKACB_02565 or JDLLKACB_03255
   MetaNetX MNXR99077

39. Mannitol-1-phosphate 5-dehydrogenase, EC 1.1.1.17
   D-Mannitol 1-phosphate + NAD+ <-> D-Fructose 6-phosphate + H+ + NADH  (cytosol)
   Genes: JDLLKACB_00090
   Rhea 19661, 19662; KEGG R02703; MetaNetX MNXR101311

40. Mannose-6-phosphate isomerase, EC 5.3.1.8
   D-Mannose 6-phosphate <-> D-Fructose 6-phosphate  (cytosol)
   Genes: JDLLKACB_03577
   KEGG R01819; MetaNetX MNXR101382

41. Sorbitol-6-phosphate dehydrogenase, EC 1.1.1.140
   NAD+ + D-Sorbitol 6-phosphate <-> D-Fructose 6-phosphate + H+ + NADH  (cytosol)
   Rhea 19837, 19838; KEGG R05607; MetaNetX MNXR104285

42. Maltodextrin glucosidase (maltotriose), EC 3.2.1.20
   H2O + Maltotriose -> D-Glucose + Maltose  (cytosol)
   MetaNetX MNXR101619

43. N-acetylmuramate 6-phosphate hydrolase, EC 4.2.1.126
   N-acetylmuramate 6-phosphate + H2O -> N-Acetyl-D-glucosamine 6-phosphate + D-Lactate  (cytosol)
   Genes: JDLLKACB_01049 or JDLLKACB_02569
   Rhea 26410, 26411; KEGG R08555; MetaNetX MNXR95273

44. N-acetylglucosamine-6-phosphate deacetylase, EC 3.5.1.25
   N-Acetyl-D-glucosamine 6-phosphate + H2O -> Acetate + D-Glucosamine 6-phosphate  (cytosol)
   Genes: JDLLKACB_02504
   Rhea 22936, 22937; KEGG R02059; MetaNetX MNXR95528

45. Glucosamine-6-phosphate deaminase, EC 3.5.99.6
   D-Glucosamine 6-phosphate + H2O -> D-Fructose 6-phosphate + Ammonium  (cytosol)
   Genes: JDLLKACB_02499 or JDLLKACB_03674
   KEGG R00765; MetaNetX MNXR99905

46. N-acetylmannosamine 6-phosphate epimerase, EC 5.1.3.9
   N-Acetyl-D-mannosamine 6-phosphate <-> N-Acetyl-D-glucosamine 6-phosphate  (cytosol)
   Genes: JDLLKACB_03015
   Rhea 25257, 25258; KEGG R02087; MetaNetX MNXR95804

47. N-Acetylneuraminate lyase, EC 4.1.3.3
   N-Acetylneuraminate -> N-Acetyl-D-mannosamine + Pyruvate  (cytosol)
   Rhea 23296, 23297; KEGG R01811; MetaNetX MNXR95296

48. N-acetyl-D-mannosamine kinase, EC 2.7.1.60
   N-Acetyl-D-mannosamine + ATP -> N-Acetyl-D-mannosamine 6-phosphate + ADP + H+  (cytosol)
   Genes: JDLLKACB_01989 or JDLLKACB_02497
   Rhea 25253, 25254; KEGG R02705; MetaNetX MNXR95805

49. Adenosine hydrolase, EC 3.2.2.1, 3.2.2.7, 3.2.2.8
   Adenosine + H2O -> Adenine + D-Ribose  (cytosol)
   Genes: JDLLKACB_02214
   Rhea 18669, 18670; KEGG R01245; MetaNetX MNXR95459

50. Ribokinase, EC 2.7.1.15
   ATP + D-Ribose -> ADP + H+ + Alpha-D-Ribose 5-phosphate  (cytosol)
   Genes: JDLLKACB_02287 or JDLLKACB_02840
   MetaNetX MNXR103431

51. Ribose 5-phosphate phosphatase
   H2O + Alpha-D-Ribose 5-phosphate -> Phosphate + D-Ribose  (cytosol)
   Genes: JDLLKACB_01045 or JDLLKACB_01703 or JDLLKACB_02565 or JDLLKACB_03255
   MetaNetX MNXR103410

52. Aldehyde dehydrogenase (phenylacetaldehyde, NAD), EC 1.2.1.39, 1.2.1.5
   H2O + NAD+ + Phenylacetaldehyde <-> 2 H+ + NADH + Phenylacetic acid  (cytosol)
   Genes: JDLLKACB_00622 or JDLLKACB_02733 or JDLLKACB_02849
   Rhea 21392, 21393; KEGG R02536; MetaNetX MNXR95743

53. Phenylacetate-CoA ligase, EC 6.2.1.30
   ATP + CoA + Phenylacetic acid -> AMP + Phenylacetyl-CoA + Diphosphate  (cytosol)
   Genes: JDLLKACB_02552
   Rhea 20956, 20957; KEGG R02539; MetaNetX MNXR102315

54. Ring 1,2-phenylacetyl-CoA epoxidase (NADPH)
   H+ + NADPH + O2 + Phenylacetyl-CoA -> H2O + NADP+ + Ring 1,2-epoxyphenylacetyl-CoA  (cytosol)
   Genes: (JDLLKACB_02539 and JDLLKACB_02540 and JDLLKACB_02542 and JDLLKACB_02543) or (JDLLKACB_02539 and JDLLKACB_02540 and JDLLKACB_02541 and JDLLKACB_02542 and JDLLKACB_02543)
   MetaNetX MNXR102314

55. Ring 1,2-epoxyphenylacetyl-CoA isomerase (oxepin-CoA forming)
   Ring 1,2-epoxyphenylacetyl-CoA <-> 2-oxepin-2(3H)-ylideneacetyl-CoA  (cytosol)
   Genes: JDLLKACB_03700
   MetaNetX MNXR103993

56. Oxepin-CoA hydrolase/ 3-oxo-5,6-dehydrosuberyl-CoA semialdehyde dehydrogenase (NADP+)
   2-oxepin-2(3H)-ylideneacetyl-CoA + 2 H2O + NADP+ -> 3-oxo-5,6-dehydrosuberyl-CoA + 2 H+ + NADPH  (cytosol)
   Genes: JDLLKACB_02554
   Rhea 34875, 34876; MetaNetX MNXR102240

57. 3-oxo-5,6-dehydrosuberyl-CoA thiolase, EC 2.3.1.223
   3-oxo-5,6-dehydrosuberyl-CoA + CoA -> 2,3-dehydroadipyl-CoA + Acetyl-CoA  (cytosol)
   Genes: JDLLKACB_02557 and JDLLKACB_03700
   Rhea 34439, 34440; MetaNetX MNXR102241

58. 2,3-dehydroadipyl-CoA hydratase, EC 4.2.1.17
   2,3-dehydroadipyl-CoA + H2O <-> (3S)-3-Hydroxyadipyl-CoA  (cytosol)
   Genes: JDLLKACB_01406 or JDLLKACB_02538
   Rhea 34863, 34864; MetaNetX MNXR97357

59. 3-hydroxyadipyl-CoA dehydrogenase (NAD+), EC 1.1.1.157, 1.1.1.35
   (3S)-3-Hydroxyadipyl-CoA + NAD+ <-> H+ + NADH + 3-Oxoadipyl-CoA  (cytosol)
   Rhea 34851, 34852; KEGG R06941; MetaNetX MNXR100555

60. Acetyl-CoA:butyrate-CoA transferase, EC 2.8.3.8
   Acetyl-CoA + Butyrate (n-C4:0) -> Acetate + Butanoyl-CoA  (cytosol)
   Genes: JDLLKACB_00779
   MetaNetX MNXR96217

61. Acetyl-CoA:hexanoate-CoA transferase, EC 2.8.3.8
   Acetyl-CoA + Hexanoate (n-C6:0) -> Acetate + Hexanoyl-CoA (n-C6:0CoA)  (cytosol)
   Genes: JDLLKACB_00779
   MetaNetX MNXR100751

62. Phenylacetyl-CoA thioesterase
   H2O + Phenylacetyl-CoA -> CoA + H+ + Phenylacetic acid  (cytosol)
   Genes: JDLLKACB_02551

63. Aldehyde dehydrogenase (propanal, NADP)
   H2O + NADP+ + Propanal -> 2 H+ + NADPH + Propionate (n-C3:0)  (cytosol)
   Genes: JDLLKACB_02733
   MetaNetX MNXR95754

64. Propionate kinase, EC 2.7.2.15
   ADP + Propanoyl phosphate <-> ATP + Propionate (n-C3:0)  (cytosol)
   Genes: JDLLKACB_00408 or JDLLKACB_01728
   MetaNetX MNXR95897

65. Aldehyde dehydrogenase (butanal, NAD)
   Butanal + H2O + NAD+ -> Butyrate (n-C4:0) + 2 H+ + NADH  (cytosol)
   Genes: JDLLKACB_02849
   MetaNetX MNXR95755

66. Allantoate amidohydrolase, EC 3.5.3.9
   Allantoate + 2 H2O + 2 H+ -> CO2 + 2 Ammonium + (-)-Ureidoglycolate  (cytosol)
   Genes: JDLLKACB_00195
   Rhea 32279, 32280; MetaNetX MNXR95768

67. L-arabinose isomerase, EC 5.3.1.4, 5.3.1.5
   L-Arabinose <-> L-Ribulose  (cytosol)
   Genes: JDLLKACB_00937
   MetaNetX MNXR95922

68. L-ribulokinase (L-ribulose), EC 2.7.1.16
   ATP + L-Ribulose -> ADP + H+ + L-Ribulose 5-phosphate  (cytosol)
   Genes: JDLLKACB_00938
   Rhea 22072, 22073; KEGG R02439; MetaNetX MNXR103433

69. L-ribulose-phosphate 4-epimerase, EC 5.1.3.4
   L-Ribulose 5-phosphate <-> D-Xylulose 5-phosphate  (cytosol)
   Genes: JDLLKACB_00939
   Rhea 22368, 22369; KEGG R05850; MetaNetX MNXR103434

70. L-ascorbate 6-phosphate lactonase, EC 3.1.1.-
   L-ascorbate-6-phosphate + H2O -> 3-keto-L-gulonate-6-phosphate + H+  (cytosol)
   Rhea 28803, 28804; KEGG R07677; MetaNetX MNXR138067

71. 3-keto-L-gulonate 6-phosphate decarboxylase, EC 4.1.1.85
   3-keto-L-gulonate-6-phosphate + H+ -> CO2 + L-Xylulose 5-phosphate  (cytosol)
   Rhea 14353, 14354; KEGG R07125; MetaNetX MNXR100935

72. L-xylulose 5-phosphate 3-epimerase, EC 5.-.-.-, 5.1.3.22
   L-Xylulose 5-phosphate -> L-Ribulose 5-phosphate  (cytosol)
   Rhea 18497, 18498; KEGG R03244; MetaNetX MNXR105224

73. 6-phospho-beta-glucosidase
   6-Phospho-beta-D-glucosyl-(1,4)-D-glucose + H2O -> D-Glucose 6-phosphate + D-Glucose  (cytosol)
   Genes: JDLLKACB_01990 or JDLLKACB_02169
   MetaNetX MNXR96242

74. 3,5-cyclic-nucleotide phosphodiesterase
   Cyclic diguanosine monophosphate + H2O -> 5-Phosphoguanylyl(3->5)guanosine + H+  (cytosol)
   Genes: JDLLKACB_00313 or JDLLKACB_00489
   MetaNetX MNXR96524

75. Cytidine hydrolase, EC 3.2.2.3, 3.2.2.8
   Cytidine + H2O -> Cytosine + D-Ribose  (cytosol)
   Genes: JDLLKACB_02214 or JDLLKACB_02841
   Rhea 27958, 27959; KEGG R02137; MetaNetX MNXR97040

76. 2-Deoxy-5-Keto-D-gluconate kinase, EC 2.7.1.92
   ATP + 2-Deoxy-5-keto-D-gluconic acid -> ADP + 2-Deoxy-5-keto-D-gluconic acid 6-phosphate + H+  (cytosol)
   Genes: JDLLKACB_00973 or JDLLKACB_00976
   Rhea 13497, 13498; KEGG R05661; MetaNetX MNXR97071

77. 2-Deoxy-5-keto-D-gluconate 6-phosphate aldolase, EC 4.1.2.29
   2-Deoxy-5-keto-D-gluconic acid 6-phosphate -> Dihydroxyacetone phosphate + Malonate semialdehyde  (cytosol)
   Rhea 13177, 13178; KEGG R05378; MetaNetX MNXR97072

78. Diacetylchitobiose-6-phosphate hydrolase
   Diacetylchitobiose-6-phosphate + H2O -> N-Acetyl-D-glucosamine 6-phosphate + N-Acetyl-D-glucosamine  (cytosol)
   Genes: JDLLKACB_00874
   MetaNetX MNXR96671

79. 2,5-diketo-D-gluconate reductase
   2,5-diketo-D-gluconate + H+ + NADPH -> 2-Dehydro-L-gulonate + NADP+  (cytosol)
   Genes: JDLLKACB_00248 or JDLLKACB_01354 or JDLLKACB_03695
   MetaNetX MNXR97489

80. 2-dehydro-L-gulonate reductase (NADH)
   2-Dehydro-L-gulonate + H+ + NADH -> L-Idonate + NAD+  (cytosol)
   MetaNetX MNXR94787

81. L-idonate 5-dehydrogenase, EC 1.1.1.264, 1.1.1.366
   5-Dehydro-D-gluconate + H+ + NADH <-> L-Idonate + NAD+  (cytosol)
   Genes: JDLLKACB_00841
   Rhea 21172, 21173; KEGG R05683; MetaNetX MNXR100801

82. Deoxyribokinase, EC 2.7.1.15
   ATP + Deoxyribose -> 2-Deoxy-D-ribose 5-phosphate + ADP + H+  (cytosol)
   Genes: JDLLKACB_02840
   KEGG R02750; MetaNetX MNXR97781

83. Deoxyribose-phosphate aldolase, EC 4.1.2.4
   2-Deoxy-D-ribose 5-phosphate -> Acetaldehyde + Glyceraldehyde 3-phosphate  (cytosol)
   Genes: JDLLKACB_01197
   Rhea 12821, 12822; KEGG R01066; MetaNetX MNXR97787

84. D-fructose 1-phosphate phosphatase
   D-Fructose 1-phosphate + H2O -> D-Fructose + Phosphate  (cytosol)
   Genes: JDLLKACB_01703 or JDLLKACB_02565 or JDLLKACB_03255

85. Beta-fructofuranosidase, EC 3.2.1.26
   H2O + Sucrose 6-phosphate -> D-Fructose + D-Glucose 6-phosphate  (cytosol)
   KEGG R03921; MetaNetX MNXR99590

86. Fructose-1-phosphate kinase, EC 2.7.1.56
   ATP + D-Fructose 1-phosphate -> ADP + D-Fructose 1,6-bisphosphate + H+  (cytosol)
   Genes: JDLLKACB_02927
   Rhea 14213, 14214; MetaNetX MNXR99652

87. Glycerol-2-phosphate phosphatase, EC 3.1.3.19
   Glycerol 2-phosphate + H2O -> Glycerol + Phosphate  (cytosol)
   Genes: JDLLKACB_01760 or JDLLKACB_03702
   Rhea 13105, 13106; KEGG R01043; MetaNetX MNXR99852

88. Galactarate dehydratase, EC 4.2.1.42
   D-Galactarate -> 5-Dehydro-4-deoxy-D-glucarate + H2O  (cytosol)
   Genes: JDLLKACB_03708
   Rhea 16005, 16006; KEGG R05608; MetaNetX MNXR99955

89. Galactonate dehydratase, EC 4.2.1.140, 4.2.1.6
   D-Galactonate -> 2-Dehydro-3-deoxy-D-galactonate + H2O  (cytosol)
   Genes: JDLLKACB_03463
   Rhea 18649, 18650; KEGG R03033; MetaNetX MNXR99957

90. 2-dehydro-3-deoxygalactonokinase, EC 2.7.1.178, 2.7.1.58
   2-Dehydro-3-deoxy-D-galactonate + ATP -> 2-Dehydro-3-deoxy-D-galactonate 6-phosphate + ADP + H+  (cytosol)
   Rhea 16525, 16526; KEGG R03387; MetaNetX MNXR97213

91. A-galactosidase (melibiose), EC 3.2.1.22
   H2O + Melibiose -> D-Galactose + D-Glucose  (cytosol)
   Genes: JDLLKACB_02127
   MetaNetX MNXR138470

92. Galactokinase, EC 2.7.1.6
   ATP + D-Galactose <-> ADP + Alpha-D-Galactose 1-phosphate + H+  (cytosol)
   Genes: JDLLKACB_00871
   Rhea 13553, 13554; KEGG R01092; MetaNetX MNXR99985

93. Gamma-glutamyl-gamma aminobutyric acid dehydrogenase, EC 1.2.1.-
   Gamma-glutamyl-gamma-butyraldehyde + H2O + NADP+ <-> Gamma-glutamyl-gamma aminobutyric acid + 2 H+ + NADPH  (cytosol)
   Genes: JDLLKACB_02743
   Rhea 28410, 28411; KEGG R07418; MetaNetX MNXR100113

94. Gamma-glutamyl-gamma-aminobutyric acid hydrolase, EC 3.5.1.94
   Gamma-glutamyl-gamma aminobutyric acid + H2O -> 4-Aminobutanoate + L-Glutamate  (cytosol)
   Genes: JDLLKACB_02744
   Rhea 19737, 19738; KEGG R07419; MetaNetX MNXR100114

95. Galactitol-1-phosphate dehydrogenase, EC 1.1.1.251
   Galactitol 1-phosphate + NAD+ <-> H+ + NADH + D-Tagatose 6-phosphate  (cytosol)
   KEGG R05571; MetaNetX MNXR100275

96. Glucuronate isomerase (D-galacturonate), EC 5.3.1.12
   D-Galacturonate <-> D-Tagaturonate  (cytosol)
   Genes: JDLLKACB_02684
   KEGG R01983; MetaNetX MNXR100469

97. 3-phosphohydroxypyruvate phosphatase
   3-Phosphohydroxypyruvate + H2O -> Hydroxypyruvate + Phosphate  (cytosol)
   Genes: JDLLKACB_03164

98. Hydroxypyruvate reductase (NADH), EC 1.1.1.26, 1.1.1.29, 1.1.1.81
   H+ + Hydroxypyruvate + NADH -> (R)-Glycerate + NAD+  (cytosol)
   Genes: JDLLKACB_00123 or JDLLKACB_01351
   Rhea 17905, 17906; KEGG R01388; MetaNetX MNXR100325

99. Tartronate semialdehyde reductase, EC 1.1.1.60
   2-Hydroxy-3-oxopropanoate + H+ + NADH <-> (R)-Glycerate + NAD+  (cytosol)
   Genes: JDLLKACB_00124
   Rhea 18845, 18846; KEGG R01745; MetaNetX MNXR100682

100. Hydroxypyruvate reductase (NADPH), EC 1.1.1.79, 1.1.1.81
   H+ + Hydroxypyruvate + NADPH -> (R)-Glycerate + NADP+  (cytosol)
   Genes: JDLLKACB_00123
   Rhea 18657, 18658; KEGG R01392; MetaNetX MNXR100336

101. Ketoinositol reductase
   2-Inosose + H+ + NADPH -> Myo-Inositol + NADP+  (cytosol)
   Genes: JDLLKACB_00242
   MetaNetX MNXR100838

102. Myo-Inositol:oxygen oxidoreductase, EC 1.13.99.1
   Myo-Inositol + O2 <-> D-Glucuronate + H2O + H+  (cytosol)
   Rhea 23696, 23697; KEGG R01184; MetaNetX MNXR100839

103. Glucuronate isomerase (D-glucuronate), EC 5.3.1.12
   D-Glucuronate <-> D-Fructuronate  (cytosol)
   Genes: JDLLKACB_02684
   Rhea 13049, 13050; KEGG R01482; MetaNetX MNXR100468

104. Mannonate oxidoreductase, EC 1.1.1.57
   D-Mannonate + NAD+ <-> D-Fructuronate + H+ + NADH  (cytosol)
   Genes: JDLLKACB_00840
   Rhea 15729, 15730; KEGG R02454; MetaNetX MNXR101389

105. B-galactosidase, EC 3.2.1.108, 3.2.1.23
   H2O + Lactose -> D-Galactose + D-Glucose  (cytosol)
   Genes: JDLLKACB_02232
   Rhea 10076, 10077; KEGG R01100, R06114; MetaNetX MNXR101000

106. B-galactosidase, EC 3.2.1.108, 3.2.1.23
   H2O + Lactose -> D-Galactose + D-Glucose  (periplasm)
   Genes: JDLLKACB_03123 or JDLLKACB_03233
   Rhea 10076, 10077; KEGG R01100, R06114; MetaNetX MNXR101000

107. Lyxose isomerase, EC 5.3.1.-
   L-Lyxose -> L-Xylulose  (cytosol)
   KEGG R01906; MetaNetX MNXR138561

108. L-xylulokinase, EC 2.7.1.53
   ATP + L-Xylulose -> ADP + H+ + L-Xylulose 5-phosphate  (cytosol)
   Genes: JDLLKACB_02844
   Rhea 18869, 18870; KEGG R01901; MetaNetX MNXR138925

109. 2-O-alpha-mannosyl-6-phosphate-D-glycerate hydrolase, EC 3.2.1.170
   H2O + 2(alpha-D-Mannosyl-6-phosphate)-D-glycerate -> (R)-Glycerate + D-Mannose 6-phosphate  (cytosol)
   Genes: JDLLKACB_00977
   KEGG R09645; MetaNetX MNXR101397

110. Mannose 6-phosphate phosphatase
   H2O + D-Mannose 6-phosphate -> D-Mannose + Phosphate  (cytosol)
   Genes: JDLLKACB_01703 or JDLLKACB_03255
   Rhea 28554, 28555; MetaNetX MNXR101671

111. Hexokinase (D-mannose:ATP), EC 2.7.1.1, 2.7.1.7
   ATP + D-Mannose -> ADP + H+ + D-Mannose 6-phosphate  (cytosol)
   Genes: JDLLKACB_02978 or JDLLKACB_03042
   Rhea 11028, 11029; KEGG R01326; MetaNetX MNXR95795

112. Phosphomannomutase, EC 5.4.2.8
   D-Mannose 1-phosphate <-> D-Mannose 6-phosphate  (cytosol)
   Genes: JDLLKACB_00082 or JDLLKACB_00395
   Rhea 11140, 11141; KEGG R01818; MetaNetX MNXR101729

113. 1-O-Methyl-Beta-D-glucuronidase
   H2O + 1-O-methyl-Beta-D-glucuronate -> D-Glucuronate + Methanol  (cytosol)
   Genes: JDLLKACB_02682

114. Alcohol dehydrogenase (methanol), EC 1.1.1.244
   Methanol + NAD+ <-> Formaldehyde + H+ + NADH  (cytosol)
   Genes: JDLLKACB_00701
   Rhea 19401, 19402; KEGG R00605; MetaNetX MNXR95708

115. Methylmalonyl-CoA mutase, EC 5.4.99.2
   Succinyl-CoA -> (R)-Methylmalonyl-CoA  (cytosol)
   Rhea 22888, 22889; KEGG R00833; MetaNetX MNXR101661

116. Methylmalonyl-CoA epimerase, EC 5.1.99.1
   (R)-Methylmalonyl-CoA <-> (S)-Methylmalonyl-CoA  (cytosol)
   Genes: JDLLKACB_03662
   Rhea 20553, 20554; KEGG R02765; MetaNetX MNXR101657

117. Methylmalonyl-CoA decarboxylase, EC 4.1.1.41, 4.1.1.9
   H+ + (S)-Methylmalonyl-CoA -> CO2 + Propanoyl-CoA  (cytosol)
   Rhea 21396, 21397; KEGG R00923; MetaNetX MNXR101656

118. 2-methylcitrate synthase, EC 2.3.3.5
   H2O + Oxaloacetate + Propanoyl-CoA -> 2-Methylcitrate + CoA + H+  (cytosol)
   Genes: JDLLKACB_00949
   Rhea 23780, 23781; KEGG R00931; MetaNetX MNXR101417

119. 2-methylcitrate dehydratase, EC 4.2.1.79
   2-Methylcitrate -> Cis-2-Methylaconitate + H2O  (cytosol)
   Genes: JDLLKACB_00951
   Rhea 17725, 17726; KEGG R04424; MetaNetX MNXR101413

120. 2-methylisocitrate dehydratase, EC 4.2.1.99
   Cis-2-Methylaconitate + H2O <-> Methylisocitrate  (cytosol)
   Genes: JDLLKACB_01397
   Rhea 17941, 17942; KEGG R04425; MetaNetX MNXR101580

121. Phosphate acetyltransferase, EC 2.3.1.222, 2.3.1.8
   Phosphate + Propanoyl-CoA -> CoA + Propanoyl phosphate  (cytosol)
   Genes: JDLLKACB_00409
   Rhea 28046, 28047; KEGG R00921; MetaNetX MNXR102416

122. D-mannonate hydrolyase, EC 4.2.1.8
   D-Mannonate -> 2-Dehydro-3-deoxy-D-gluconate + H2O  (cytosol)
   Rhea 20097, 20098; KEGG R05606; MetaNetX MNXR138624

123. 2-dehydro-3-deoxygluconokinase, EC 2.7.1.178, 2.7.1.45
   2-Dehydro-3-deoxy-D-gluconate + ATP -> 2-Dehydro-3-deoxy-D-gluconate 6-phosphate + ADP + H+  (cytosol)
   Genes: JDLLKACB_00263
   Rhea 14797, 14798; KEGG R01541; MetaNetX MNXR138209

124. Maltooligosyltrehalose synthase (maltoheptaose)
   Maltoheptaose -> Maltopentaosyltrehalose  (cytosol)
   MetaNetX MNXR101714

125. Maltooligosyltrehalose trehalohydrolase (maltopentaosyltrehalose)
   H2O + Maltopentaosyltrehalose -> Maltopentaose + Trehalose  (cytosol)
   MetaNetX MNXR101709

126. Phosphoglycolate phosphatase, EC 3.1.3.18
   2-Phosphoglycolate + H2O -> Glycolate + Phosphate  (cytosol)
   Genes: JDLLKACB_01703 or JDLLKACB_02871
   Rhea 14369, 14370; KEGG R01334; MetaNetX MNXR102543

127. Glycolate oxidase
   Glycolate + Ubiquinone-8 -> Glyoxylate + Ubiquinol-8  (cytosol)
   Genes: JDLLKACB_01029 or JDLLKACB_02501
   MetaNetX MNXR100339

128. Glycolate oxidase
   Glycolate + Menaquinone 8 -> Glyoxylate + Menaquinol 8  (cytosol)
   Genes: JDLLKACB_01029 or JDLLKACB_02501
   MetaNetX MNXR100340

129. Glycolate oxidase
   2-Demethylmenaquinone 8 + Glycolate -> 2-Demethylmenaquinol 8 + Glyoxylate  (cytosol)
   Genes: JDLLKACB_01029 or JDLLKACB_02501
   MetaNetX MNXR100341

130. L-rhamnose isomerase, EC 5.3.1.14
   L-Rhamnose <-> L-Rhamnulose  (cytosol)
   Genes: JDLLKACB_02238
   Rhea 23160, 23161; KEGG R02437; MetaNetX MNXR104038

131. Rhamnulokinase, EC 2.7.1.5
   ATP + L-Rhamnulose -> ADP + H+ + L-Rhamnulose 1-phosphate  (cytosol)
   Genes: JDLLKACB_02240
   Rhea 20117, 20118; KEGG R03014; MetaNetX MNXR104039

132. Ribulose-5-Phosphate Phosphatase
   H2O + D-Ribulose 5-phosphate -> Phosphate + D-Ribulose  (cytosol)
   Genes: JDLLKACB_02565

133. Sucrose hydrolyzing enzyme, EC 2.4.1.10, 2.4.1.4, 2.4.1.9, 3.2.1.10, 3.2.1.20, 3.2.1.26, 3.2.1.48
   H2O + Sucrose -> D-Fructose + D-Glucose  (cytosol)
   KEGG R00801, R06087; MetaNetX MNXR104638

134. UDPglucose 4-epimerase, EC 5.1.3.2
   UDPglucose <-> UDPgalactose  (cytosol)
   Genes: JDLLKACB_00093 or JDLLKACB_00745 or JDLLKACB_00872 or JDLLKACB_02142 or JDLLKACB_02222 or JDLLKACB_02348 or JDLLKACB_03332 or JDLLKACB_03574
   Rhea 22168, 22169; KEGG R00291; MetaNetX MNXR143428

135. Uridine hydrolase, EC 3.2.2.3
   H2O + Uridine -> D-Ribose + Uracil  (cytosol)
   Genes: JDLLKACB_02214 or JDLLKACB_02841
   Rhea 15577, 15578; KEGG R01080; MetaNetX MNXR105161

136. Acyl-CoA dehydrogenase (pentanoyl-CoA)
   FAD + Pentanoyl-CoA <-> FADH2 + Pent-2-enoyl-CoA  (cytosol)
   Rhea 43456, 43457; MetaNetX MNXR105196

137. Xylose isomerase, EC 5.3.1.5
   D-Xylose <-> D-Xylulose  (cytosol)
   Genes: JDLLKACB_00934
   Rhea 22816, 22817; KEGG R01432; MetaNetX MNXR105253

138. Xylulokinase, EC 2.7.1.17
   ATP + D-Xylulose -> ADP + H+ + D-Xylulose 5-phosphate  (cytosol)
   Genes: JDLLKACB_00935 or JDLLKACB_02844
   Rhea 10964, 10965; KEGG R01639; MetaNetX MNXR105255

139. 5-dehydro-D-gluconate reductase, EC 1.1.1.69
   5-Dehydro-D-gluconate + H+ + NADPH -> D-Gluconate + NADP+  (cytosol)
   Genes: JDLLKACB_00120
   Rhea 23936, 23937; KEGG R01740; MetaNetX MNXR95065

140. 5-keto-D-gluconate 5-reductase
   D-Gluconate + NAD+ <-> 5-Dehydro-D-gluconate + H+ + NADH  (cytosol)
   Genes: JDLLKACB_00120 or JDLLKACB_02671

141. L-indonate 5-dehydrogenase (NADP), EC 1.1.1.264
   5-Dehydro-D-gluconate + H+ + NADPH -> L-Idonate + NADP+  (cytosol)
   Genes: JDLLKACB_00841
   Rhea 21176, 21177; KEGG R05684; MetaNetX MNXR100802

142. Gluconokinase, EC 2.7.1.12
   ATP + D-Gluconate -> 6-Phospho-D-gluconate + ADP + H+  (cytosol)
   Genes: JDLLKACB_00117
   Rhea 19433, 19434; KEGG R01737; MetaNetX MNXR100390

143. Phosphogluconate phosphatase
   6-Phospho-D-gluconate + H2O -> D-Gluconate + Phosphate  (cytosol)
   Genes: JDLLKACB_01703

Subsystem: Alternate Carbon Metabolism